Histidine metabolism in Bifidobacterium animalis lactis Bl 04 ATCC SD5219
Subsystem of AGORA2 Bifidobacterium animalis lactis Bl 04 ATCC SD5219, a genome-scale metabolic model of Bifidobacterium animalis lactis Bl 04 ATCC SD5219, version 2.01. It holds 10 reactions and 9 genes.

1. ATP phosphoribosyltransferase (ATPPRT), EC 2.4.2.17
   ATP + 5-Phospho-alpha-D-ribose 1-diphosphate → Diphosphate + 1-(5-Phosphoribosyl)-ATP  (cytosol)
   Genes: 580050.3.798_1.peg

2. phosphoribosyl-ATP pyrophosphatase (PRATPP), EC 3.6.1.31
   Water + 1-(5-Phosphoribosyl)-ATP → proton + Diphosphate + 1-(5-Phosphoribosyl)-AMP  (cytosol)
   Genes: 580050.3.797_4.peg

3. phosphoribosyl-AMP cyclohydrolase (PRAMPC), EC 3.5.4.19
   Water + 1-(5-Phosphoribosyl)-AMP → 1-(5-Phosphoribosyl)-5-[(5-phosphoribosylamino)methylideneamino]imidazole-4-carboxamide  (cytosol)
   Genes: 580050.3.788_5.peg

4. 1-(5-phosphoribosyl)-5-[(5-phosphoribosylamino)methylideneamino)imidazole-4-carboxamide isomerase (PRMICI), EC 5.3.1.16
   1-(5-Phosphoribosyl)-5-[(5-phosphoribosylamino)methylideneamino]imidazole-4-carboxamide ⇌ 5-[(5-phospho-1-deoxyribulos-1-ylamino)methylideneamino]-1-(5-phosphoribosyl)imidazole-4-carboxamide  (cytosol)
   Genes: 580050.3.1222_6.peg

5. Imidazole-glycerol-3-phosphate synthase (IG3PS), EC 2.4.2.-
   L-glutamine + 5-[(5-phospho-1-deoxyribulos-1-ylamino)methylideneamino]-1-(5-phosphoribosyl)imidazole-4-carboxamide → 5-Amino-1-(5-Phospho-D-ribosyl)imidazole-4-carboxamide + D-erythro-1-(Imidazol-4-yl)glycerol 3-phosphate + L-glutamate + proton  (cytosol)
   Genes: 580050.3.1223_7.peg

6. imidazoleglycerol-phosphate dehydratase (IGPDH), EC 4.2.1.19
   D-erythro-1-(Imidazol-4-yl)glycerol 3-phosphate → Water + 3-(Imidazol-4-yl)-2-oxopropyl phosphate  (cytosol)
   Genes: 580050.3.1225_8.peg

7. Histidinol-phosphate aminotransferase (EC 2.6.1.9) (HSTPTr)
   2-Oxoglutarate + L-Histidinol phosphate ⇌ L-glutamate + 3-(Imidazol-4-yl)-2-oxopropyl phosphate  (cytosol)
   Genes: 580050.3.1226_9.peg

8. histidinol dehydrogenase (HISTD), EC 1.1.1.23
   Water + L-Histidinol + 2 Nicotinamide adenine dinucleotide → 3 proton + L-histidine + 2 Nicotinamide adenine dinucleotide - reduced  (cytosol)
   Genes: 580050.3.1227_15.peg

9. L-histidinol:NAD+ oxidoreductase (HISTDOX)
   L-Histidinol + Nicotinamide adenine dinucleotide ⇌ proton + L-Histidinal + Nicotinamide adenine dinucleotide - reduced  (cytosol)
   Genes: 580050.13.peg.1234

10. L-histidinal:NAD+ oxidoreductase (HISTLOX)
   Water + L-Histidinal + Nicotinamide adenine dinucleotide → 2 proton + L-histidine + Nicotinamide adenine dinucleotide - reduced  (cytosol)
   Genes: 580050.13.peg.1234